Cardiolipin Biosynthesis CL(20:3(11Z,14Z,17Z)/18:4(6Z,9Z,12Z,15Z)/16:0/16:1(9Z)) (SMP0244093)

Organism: Homo sapiens
Category: Metabolite Pathway / Metabolic

Description:
Cardiolipin (CL) is an important component of the inner mitochondrial membrane where it constitutes about 20% of the total lipid composition. It is essential for the optimal function of numerous enzymes that are involved in mitochondrial energy metabolism (Wikipedia). Cardiolipin biosynthesis occurs mainly in the mitochondria, but there also exists an alternative synthesis route for CDP-diacylglycerol that takes place in the endoplasmic reticulum. This second route may supplement this pathway. All membrane-localized enzymes are coloured dark green in the image. First, dihydroxyacetone phosphate (or glycerone phosphate) from glycolysis is used by the cytosolic enzyme glycerol-3-phosphate dehydrogenase [NAD(+)] to synthesize sn-glycerol 3-phosphate. Second, the mitochondrial outer membrane enzyme glycerol-3-phosphate acyltransferase esterifies an acyl-group to the sn-1 position of sn-glycerol 3-phosphate to form 1-acyl-sn-glycerol 3-phosphate (lysophosphatidic acid or LPA). Third, the enzyme 1-acyl-sn-glycerol-3-phosphate acyltransferase converts LPA into phosphatidic acid (PA or 1,2-diacyl-sn-glycerol 3-phosphate) by esterifying an acyl-group to the sn-2 position of the glycerol backbone. PA is then transferred to the inner mitochondrial membrane to continue cardiolipin synthesis. Fourth, magnesium-dependent phosphatidate cytidylyltransferase catalyzes the conversion of PA into CDP-diacylglycerol. Fifth, CDP-diacylglycerol--glycerol-3-phosphate 3-phosphatidyltransferase synthesizes phosphatidylglycerophosphate (PGP). Sixth, phosphatidylglycerophosphatase and protein-tyrosine phosphatase dephosphorylates PGP to form phosphatidylglycerol (PG). Last, cardiolipin synthase catalyzes the synthesis of cardiolipin by transferring a phosphatidyl group from a second CDP-diacylglycerol to PG. It requires a divalent metal cation cofactor.

Reactions among these elements:
1. Dihydroxyacetone phosphate + NADH => Glycerol 3-phosphate + NAD; catalyst: Glycerol-3-phosphate dehydrogenase [NAD(+)], cytoplasmic (GPD1)

Proteins:
Glycerol-3-phosphate dehydrogenase [NAD(+)], cytoplasmic (GPD1, P21695); 1-Acyl-sn-glycerol-3-phosphate acyltransferase epsilon (AGPAT5, Q9NUQ2); Phosphatidate cytidylyltransferase 2 (CDS2, O95674); CDP-diacylglycerol--glycerol-3-phosphate 3-phosphatidyltransferase, mitochondrial (PGS1, Q32NB8); Phosphatidylglycerophosphatase and protein-tyrosine phosphatase 1 (PTPMT1, Q8WUK0); Cardiolipin synthase (CRLS1, Q9UJA2); Glycerol-3-phosphate acyltransferase

Genes in the diagram:
GPAM

Metabolites:
CDP-DG(16:0/16:1(9Z)); Coenzyme A; Cytidine monophosphate; Cytidine triphosphate; Dihydroxyacetone phosphate; Eicosatrienoyl-CoA; Glycerol 3-phosphate; Hydrogen Ion; NAD; NADH; PG(16:0/16:0); Phosphate; Pyrophosphate; Stearidonoyl-CoA; Water

References:
PMID 16678169, PMID 21173190, PMID 22409430, PMID 18238778, PMID 16460752, PMID 24549054, PMID 7772607, PMID 14702039, PMID 17974005